Lactobacillus aviarius strain UMNLAv2 (Tjmoutinho/Lactobacillus), a genome-scale metabolic model of Ligilactobacillus aviarius: subsystems with one or two reactions
The model file names no subsystems; reactions are grouped by the subsystem or pathway that their identifiers have in BiGG, VMH, KEGG or MetaCyc, so a group may be only a fragment of its pathway.

Methane metabolism
- ATP + D-fructose-6-phosphate <-> ADP + H+ + D-fructose-1,6-bisphosphate in the cytosol. ATP:D-fructose-6-phosphate 1-phosphotransferase (EC 2.7.1.11), encoded by 1606__SBML_DOT4SBML_DOT__peg_._289 or (1606__SBML_DOT4SBML_DOT__peg_._152 or 1606__SBML_DOT4SBML_DOT__peg_._1554).
- D-fructose-1,6-bisphosphate <-> Glycerone-phosphate + Glyceraldehyde3-phosphate in the cytosol. D-fructose-1,6-bisphosphate D-glyceraldehyde-3-phosphate-lyase (glycerone-phosphate-forming) (EC 4.1.2.13), encoded by 1606__SBML_DOT4SBML_DOT__peg_._1414.

(aminomethyl)phosphonate degradation
- H2O + PPi -> 2 Phosphate + H+ in the cytosol. diphosphate phosphohydrolase (EC 3.6.1.1), encoded by 1606__SBML_DOT4SBML_DOT__peg_._357.

Vitamin B6 metabolism
- H2O + NAD + D-Erythrose4-phosphate -> NADH + 2 H+ + 4-Phosphoerythronate in the cytosol. D-erythrose 4-phosphate:NAD+ oxidoreductase (EC 1.2.1.72), encoded by 1606__SBML_DOT4SBML_DOT__peg_._1264 or 1606__SBML_DOT4SBML_DOT__peg_._1355 or 1606__SBML_DOT4SBML_DOT__peg_._1560 or 1606__SBML_DOT4SBML_DOT__peg_._44 or 1606__SBML_DOT4SBML_DOT__peg_._935.
- L-Glutamine + Glyceraldehyde3-phosphate + D-Ribulose5-phosphate -> 3 H2O + Phosphate + Pyridoxal phosphate + L-Glutamate + H+ in the cytosol. Pyridoxal 5-phosphate synthase, no gene assigned.

beta-Alanine metabolism
- H2O + N-Acetyl-beta-alanine <-> Acetate + beta-Alanine in the cytosol. N-Acetyl-beta-alanine amidohydrolase (EC 3.5.1.21), encoded by 1606__SBML_DOT4SBML_DOT__peg_._901.
- L-Aspartate + H+ -> CO2 + beta-Alanine in the cytosol. L-aspartate 1-carboxy-lyase (beta-alanine-forming) (EC 4.1.1.11, 4.1.1.15), encoded by 1606__SBML_DOT4SBML_DOT__peg_._722.

Phosphonate and phosphinate metabolism
- CTP + Ciliatine <-> PPi + H+ + CMPciliatine in the cytosol. CTP:ethanolamine-phosphate cytidylyltransferase (EC 2.7.7.14), encoded by 1606__SBML_DOT4SBML_DOT__peg_._183.

Taurine and hypotaurine metabolism
- ATP + Acetate <-> ADP + Acetylphosphate in the cytosol. ATP:acetate phosphotransferase (EC 2.7.2.1, 2.7.2.15), encoded by 1606__SBML_DOT4SBML_DOT__peg_._1514 or 1606__SBML_DOT4SBML_DOT__peg_._759 or 1606__SBML_DOT4SBML_DOT__peg_._8.
- Phosphate + Acetyl-CoA <-> CoA + Acetylphosphate in the cytosol. acetyl-CoA:phosphate acetyltransferase (EC 2.3.1.8), encoded by 1606__SBML_DOT4SBML_DOT__peg_._1275.

Inositol phosphate metabolism
- H2O + Inositol 1-phosphate -> Phosphate + L-Inositol in the cytosol. 1D-myo-Inositol 1-phosphate phosphohydrolase (EC 3.1.3.25), encoded by 1606__SBML_DOT4SBML_DOT__peg_._609.
- H2O + Inositol 4-phosphate -> Phosphate + L-Inositol in the cytosol. 1D-myo-Inositol 4-phosphate phosphohydrolase (EC 3.1.3.25), encoded by 1606__SBML_DOT4SBML_DOT__peg_._609.

pyruvate fermentation to opines
- H2O + NAD + beta-Alanopine <-> NADH + Pyruvate + H+ + beta-Alanine in the cytosol. N-(D-1-carboxyethyl)-beta-alanine:NAD+ oxidoreductase (beta-alanine-forming) (EC 1.5.1.26), encoded by 1606__SBML_DOT4SBML_DOT__peg_._807.

L-proline biosynthesis II (from arginine)
- H2O + 2 H+ + Citrulline <-> CO2 + NH3 + Ornithine in the cytosol. L-Citrulline N5-carbamoyldihydrolase (EC 3.5.1.20), encoded by 1606__SBML_DOT4SBML_DOT__peg_._547.

poly(ribitol phosphate) wall teichoic acid biosynthesis I (B. subtilis)
- UDP-N-acetyl-D-mannosamine + Undecaprenyl diphospho N-acetyl-glucosamine <-> UDP + N-Acetyl-beta-D-mannosaminyl-1,4-N-acetyl-D- glucosaminyldiphosphoundecaprenol in the cytosol. UDP-N-acetyl-D-mannosamine:N-acetyl-beta-D-glucosaminyldiphosphoundecaprenol beta-1,4-N-acetylmannosaminyltransferase (EC 2.4.1.187), encoded by 1606__SBML_DOT4SBML_DOT__peg_._337.

Sphingolipid metabolism
- H2O + Sphingomyelin <-> H+ + Ceramide + Phosphocholine in the cytosol. Sphingomyelin cholinephosphohydrolase (EC 3.1.4.12), encoded by 1606__SBML_DOT4SBML_DOT__peg_._1200.

fructan biosynthesis
- 2 Sucrose <-> D-Glucose + 1F-beta-D-Fructosylsucrose in the cytosol. sucrose:sucrose 1'-beta-D-fructosyltransferase (EC 2.4.1.99), encoded by 1606__SBML_DOT4SBML_DOT__peg_._336.

glycerol degradation I
- Glycerol [cytosol] <-> Glycerol [extracellular]. glycerol transport in/out via diffusion reversible, encoded by 1606__SBML_DOT4SBML_DOT__peg_._37.

citrate lyase activation
- ATP + Dephospho-CoA <-> Adenine + 2'-(5''-triphosphoribosyl)-3'-dephospho-CoA in the cytosol. ATP:3'-dephospho-CoA 5-triphosphoribosyltransferase (EC 2.4.2.52, 2.7.8.25), encoded by 1606__SBML_DOT4SBML_DOT__peg_._1090.

Lysine degradation
- L-3-Aminobutyryl-CoA <-> NH3 + H+ + Crotonyl-CoA in the cytosol. L-3-Aminobutyryl-CoA ammonia-lyase (EC 4.3.1.14), encoded by 1606__SBML_DOT4SBML_DOT__peg_._774.
- 2-Oxo-6-aminocaproate -> H2O + H+ + delta1-Piperideine-2-carboxylate in the cytosol. 6-Amino-2-oxohexanoate cyclation, no gene assigned.

Clavulanic acid biosynthesis
- L-Arginine + Glyceraldehyde3-phosphate <-> Phosphate + H+ + L-N2-(2-Carboxyethyl)arginine in the cytosol. rxn03762 (EC 2.5.1.66), encoded by 1606__SBML_DOT4SBML_DOT__peg_._1100 or 1606__SBML_DOT4SBML_DOT__peg_._420.

Riboflavin metabolism
- ATP + Riboflavin <-> ADP + FMN + H+ in the cytosol. ATP:riboflavin 5'-phosphotransferase (EC 2.7.1.26), encoded by 1606__SBML_DOT4SBML_DOT__peg_._278 and 1606__SBML_DOT4SBML_DOT__peg_._278.
- ATP + FMN -> PPi + FAD in the cytosol. ATP:FMN adenylyltransferase (EC 2.7.7.2), encoded by 1606__SBML_DOT4SBML_DOT__peg_._278 and 1606__SBML_DOT4SBML_DOT__peg_._278.

Carbon fixation in photosynthetic organisms
- Sedoheptulose 1,7-bisphosphate <-> Glycerone-phosphate + D-Erythrose4-phosphate in the cytosol. Sedoheptulose 1,7-bisphosphate D-glyceraldehyde-3-phosphate-lyase (EC 4.1.2.-, 4.1.2.13), encoded by 1606__SBML_DOT4SBML_DOT__peg_._1414.
- Phosphate + D-fructose-6-phosphate -> H2O + Acetylphosphate + D-Erythrose4-phosphate in the cytosol. D-fructose-6-phosphate D-erythrose-4-phosphate-lyase (adding phosphate; acetyl-phosphate-forming) (EC 4.1.2.22), encoded by 1606__SBML_DOT4SBML_DOT__peg_._1164.

Synthesis and degradation of ketone bodies
- H2O + Acetyl-CoA + Acetoacetyl-CoA -> CoA + H+ + HMG-CoA in the cytosol. acetyl-CoA:acetoacetyl-CoA C-acetyltransferase (thioester-hydrolysing, carboxymethyl-forming) (EC 2.3.3.10, 4.1.3.5), encoded by 1606__SBML_DOT4SBML_DOT__peg_._634.

Ether lipid metabolism
- CMP + 2 H+ + Plasmenylethanolamine <-> CDPethanolamine + 1-Alkenyl-2-acylglycerol in the cytosol. rxn07261 (EC 2.7.8.1), encoded by 1606__SBML_DOT4SBML_DOT__peg_._1258.
- CDPethanolamine + 1-Alkyl-2-acylglycerol <-> CMP + 2 H+ + 1-Alkyl-2-acylglycerophosphoethanolamine in the cytosol. CDPethanolamine:1-alkyl-2-acylglycerol ethanolaminephosphotransferase (EC 2.7.8.1), encoded by 1606__SBML_DOT4SBML_DOT__peg_._1258.

Lipoic acid metabolism
- ATP + Lipoate <-> PPi + Lipoyl-AMP in the cytosol. ATP:lipoate adenylyltransferase (EC 2.7.7.63), encoded by 1606__SBML_DOT4SBML_DOT__peg_._251.

succinoglycan biosynthesis
- UDP-galactose + Undecaprenylphosphate <-> UMP + alpha-D-Galactosyl-diphosphoundecaprenol in the cytosol. UDP galactose:undecaprenyl-phosphate galactose phosphotransferase (EC 2.7.8.6), encoded by 1606__SBML_DOT4SBML_DOT__peg_._1472 or 1606__SBML_DOT4SBML_DOT__peg_._1491.

superpathway of chorismate metabolism
- H2O + GTP -> Formate + H+ + 7,8-Dihydroneopterin 3'-triphosphate in the cytosol. GTP 7,8-8,9-dihydrolase (EC 3.5.4.16), encoded by 1606__SBML_DOT4SBML_DOT__peg_._1085.
- 1-4-Dihydroxy-2-naphthoate + Farnesylfarnesylgeraniol -> CO2 + PPi + 2-Demethylmenaquinol 8 in the cytosol. 1,4-dihydroxy-2-naphthoate octaprenyltransferase (EC 2.5.1.74), no gene assigned.

Flavone and flavonol biosynthesis
- S-Adenosyl-L-methionine + Apigenin <-> S-Adenosyl-homocysteine + H+ + Acacetin in the cytosol. S-Adenosyl-L-methionine:5,7,4'-trihydroxyflavone 4'-O-methyltransferase (EC 2.1.1.75), encoded by 1606__SBML_DOT4SBML_DOT__peg_._819.

Butanoate metabolism
- ACTN <-> (S)-Acetoin in the cytosol. (R)-Acetoin racemase (EC 5.1.2.4), encoded by 1606__SBML_DOT4SBML_DOT__peg_._1165.

rubber biosynthesis
- Isopentenyldiphosphate + Farnesyldiphosphate -> PPi + H+ + trans,trans,cis-Geranylgeranyl diphosphate in the cytosol. Farnesyl diphosphate:Isopentenyl diphosphate farnesyl cistransferase (EC 2.5.1.-), encoded by 1606__SBML_DOT4SBML_DOT__peg_._254.

Nitrogen metabolism
- H2O + NADP + Nitrite <-> NADPH + H+ + Nitrate in the cytosol. nitrite:NADP+ oxidoreductase (EC 1.7.1.2, 1.7.1.3), encoded by 1606__SBML_DOT4SBML_DOT__peg_._81.

sophoraflavanone G biosynthesis
- DMAPP + Leachianone G <-> PPi + H+ + Sophoraflavanone G in the cytosol. dimethylallyl-diphosphate:leachianone-G 2''-dimethylallyltransferase (EC 2.5.1.71), encoded by 1606__SBML_DOT4SBML_DOT__peg_._217.

Histidine metabolism
- L-Glutamate + Formamide -> H2O + N-Formimino-L-glutamate in the cytosol. N-Formimino-L-glutamate formiminohydrolase (EC 3.5.3.8), encoded by 1606__SBML_DOT4SBML_DOT__peg_._371.
- L-Glutamate + 5-Formiminotetrahydrofolate <-> Tetrahydrofolate + N-Formimino-L-glutamate in the cytosol. 5-Formiminotetrahydrofolate:L-glutamate N-formiminotransferase (EC 2.1.2.5), encoded by 1606__SBML_DOT4SBML_DOT__peg_._225.

heterolactic fermentation
- NAD + 6-Phospho-D-gluconate <-> NADH + CO2 + D-Ribulose5-phosphate in the cytosol. rxn11040 (EC 1.1.1.343, 1.1.1.44), encoded by 1606__SBML_DOT4SBML_DOT__peg_._629.

ATP biosynthesis
- ADP [cytosol] + Phosphate [cytosol] + 4 H+ [extracellular] <-> H2O [cytosol] + ATP [cytosol] + 3 H+ [cytosol]. F(1)-ATPase (EC 3.6.3.14, 7.1.2.2), encoded by 1606__SBML_DOT4SBML_DOT__peg_._1094 and 1606__SBML_DOT4SBML_DOT__peg_._1095 and 1606__SBML_DOT4SBML_DOT__peg_._1096 and 1606__SBML_DOT4SBML_DOT__peg_._1097 and 1606__SBML_DOT4SBML_DOT__peg_._1098.

D-Alanine metabolism
- L-Alanine <-> D-Alanine in the cytosol. alanine racemase (EC 5.1.1.1), encoded by 1606__SBML_DOT4SBML_DOT__peg_._492 or 1606__SBML_DOT4SBML_DOT__peg_._1465.
- ATP + 2 D-Alanine -> ADP + Phosphate + H+ + Ala-Ala in the cytosol. D-AlanineD-Alanine ligase (ADP-forming) (EC 6.3.2.4), no gene assigned.

Citrate cycle (TCA cycle)
- L-Malate <-> H2O + Fumarate in the cytosol. (S)-malate hydro-lyase (fumarate-forming) (EC 4.2.1.2), encoded by 1606__SBML_DOT4SBML_DOT__peg_._815.

Lipopolysaccharide biosynthesis
- CTP + KDO -> PPi + H+ + CMP-KDO in the cytosol. CTP:3-deoxy-D-manno-octulosonate cytidylyltransferase (EC 2.7.7.38), encoded by 1606__SBML_DOT4SBML_DOT__peg_._255.

superpathway of methylglyoxal degradation
- D-Lactate + Ubiquinone-8 -> Pyruvate + Ubiquinol-8 in the cytosol. D-lactate dehydrogenase (EC 1.1.-.-, 1.1.2.4, 1.1.5.-), encoded by 1606__SBML_DOT4SBML_DOT__peg_._1136 or 1606__SBML_DOT4SBML_DOT__peg_._657.

Carotenoid biosynthesis
- Violaxanthin <-> Neoxanthin in the cytosol. violaxanthin-neoxanthin isomerase (epoxide-opening) (EC 5.3.99.9), encoded by 1606__SBML_DOT4SBML_DOT__peg_._328 or 1606__SBML_DOT4SBML_DOT__peg_._438 or 1606__SBML_DOT4SBML_DOT__peg_._88.
- 9'-cis-Neoxanthin <-> 9-cis-Violaxanthin in the cytosol. violaxanthin-neoxanthin isomerase (epoxide-opening) (EC 5.3.99.9), encoded by 1606__SBML_DOT4SBML_DOT__peg_._328 or 1606__SBML_DOT4SBML_DOT__peg_._438 or 1606__SBML_DOT4SBML_DOT__peg_._88.

Cyanoamino acid metabolism
- (Z)-Phenylacetaldehyde oxime <-> H2O + Benzyl cyanide in the cytosol. (Z)-phenylacetaldehyde-oxime hydro-lyase (EC 4.99.1.7), encoded by 1606__SBML_DOT4SBML_DOT__peg_._492.

Ascorbate and aldarate metabolism
- Phosphate + H+ + GDP-L-galactose <-> GDP + L-Galactose 1-phosphate in the cytosol. rxn07493 (EC 2.7.7.-, 2.7.7.69), encoded by 1606__SBML_DOT4SBML_DOT__peg_._804.

Glycosphingolipid biosynthesis - ganglio series
- CMP-N-acetylneuraminate + GM3 <-> CMP + H+ + GD3 in the cytosol. CMP-N-acetylneuraminate:alpha-N-acetylneuraminyl-2,3-beta-D-galactoside alpha-2,8-N-acetylneuraminyltransferase (EC 2.4.99.8), encoded by 1606__SBML_DOT4SBML_DOT__peg_._648.

Benzoate degradation
- H+ + 4-Carboxymuconolactone -> CO2 + 3-oxoadipate-enol-lactone in the cytosol. 4-Carboxymuconolactone carboxy-lyase (EC 4.1.1.44), encoded by 1606__SBML_DOT4SBML_DOT__peg_._43.
- H2O + NADP + CO2 + Quinol -> NADPH + O2 + 2 H+ + 4-Hydroxybenzoate in the cytosol. 4-hydroxybenzoate,NADPH:oxygen oxidoreductase (1-hydroxylating, decarboxylating) (EC 1.14.13.64), no gene assigned.

Drug metabolism - other enzymes
- PRPP + 5-FU <-> PPi + 5-Fluorouridine monophosphate in the cytosol. 5-fluorouridine monophosphate:diphosphate phospho-alpha-D-ribosyl-transferase (EC 2.4.2.10), encoded by 1606__SBML_DOT4SBML_DOT__peg_._374.
- H2O + H+ + 5'-Deoxy-5-fluorocytidine <-> NH3 + Doxifluridine in the cytosol. 5'-deoxy-5-fluorocytidine aminohydrolase (EC 3.5.4.5), encoded by 1606__SBML_DOT4SBML_DOT__peg_._645.

Glycerolipid metabolism
- ATP + Glycerone <-> ADP + H+ + Glycerone-phosphate in the cytosol. ATP:glycerone phosphotransferase (EC 2.7.1.29), encoded by 1606__SBML_DOT4SBML_DOT__peg_._1484.

C5-Branched dibasic acid metabolism
- CO2 + 2-Oxobutyrate <-> H+ + Methyloxaloacetate in the cytosol. methyloxaloacetate carboxy-lyase (2-oxobutanoate-forming) (EC 4.1.1.3), encoded by 1606__SBML_DOT4SBML_DOT__peg_._511.

sedoheptulose bisphosphate bypass
- ATP + Sedoheptulose7-phosphate <-> ADP + H+ + Sedoheptulose 1,7-bisphosphate in the cytosol. ATP:Sedoheptulose 7-phosphate 1-phosphotransferase (EC 2.7.1.11), encoded by 1606__SBML_DOT4SBML_DOT__peg_._289 or (1606__SBML_DOT4SBML_DOT__peg_._152 or 1606__SBML_DOT4SBML_DOT__peg_._1554).

pyruvate fermentation to ethanol II
- Pyruvate + H+ <-> CO2 + Acetaldehyde in the cytosol. pyruvate carboxy-lyase (acetaldehyde-forming) (EC 4.1.1.1), encoded by 1606__SBML_DOT4SBML_DOT__peg_._23 or 1606__SBML_DOT4SBML_DOT__peg_._23.

pentose phosphate pathway (oxidative branch) I
- NADP + D-glucose-6-phosphate <-> NADPH + H+ + 6-phospho-D-glucono-1-5-lactone in the cytosol. D-glucose-6-phosphate:NADP+ 1-oxidoreductase (EC 1.1.1.363, 1.1.1.49), encoded by 1606__SBML_DOT4SBML_DOT__peg_._454.

L-carnitine degradation I
- Carnitine [extracellular] + gamma-butyrobetaine [cytosol] <-> Carnitine [cytosol] + gamma-butyrobetaine [extracellular]. Carnitine/butyrobetaine antiporter, encoded by 1606__SBML_DOT4SBML_DOT__peg_._1482.

superpathway of pentose and pentitol degradation
- D-Arabinonate <-> H2O + 2-Dehydro-3-deoxy-D-xylonate in the cytosol. D-Arabinonate hydro-lyase (EC 4.2.1.5), encoded by 1606__SBML_DOT4SBML_DOT__peg_._1048.

Valine, leucine and isoleucine degradation
- 2-Oxoglutarate + L-Leucine -> L-Glutamate + 4MOP in the cytosol. L-Leucine:2-oxoglutarate aminotransferase (EC 2.6.1.42, 2.6.1.6, 2.6.1.67), no gene assigned.
- 2-Oxoglutarate + L-Isoleucine -> L-Glutamate + 3MOP in the cytosol. L-Isoleucine:2-oxoglutarate aminotransferase (EC 2.6.1.42), no gene assigned.

L-isoleucine degradation I
- NAD + CoA + 3MOP -> NADH + CO2 + 2-Methylbutyryl-CoA in the cytosol. (S)-3-methyl-2-oxopentanoate:NAD+ 2-oxidoreductase (CoA-methylbutanoylating) (EC 1.2.1.-, 1.2.1.25), no gene assigned.

L-leucine degradation I
- NAD + CoA + 4MOP -> NADH + CO2 + Isovaleryl-CoA in the cytosol. 4-methyl-2-oxopentanoate:NAD+ oxidoreductase (CoA-mehtylpropanoylating) (EC 1.2.1.25), no gene assigned.

enterobacterial common antigen biosynthesis
- UDP-N-acetylglucosamine + Undecaprenylphosphate -> UMP + Undecaprenyl diphospho N-acetyl-glucosamine in the cytosol. UDP-N-acetyl-D-glucosamine:undecaprenyl-phosphate N-acetyl-D-glucosamine phosphotransferase (EC 2.7.8.33), no gene assigned.

superpathway of ergosterol biosynthesis I
- NADP + 2 PPi + H+ + Supraene -> NADPH + 2 Farnesyldiphosphate in the cytosol. Squalene synthase (EC 2.5.1.21), no gene assigned.

Fatty Acid Degradation
- 2 Acetyl-CoA -> CoA + Acetoacetyl-CoA in the cytosol. Acetyl-CoA:acetyl-CoA C-acetyltransferase (EC 2.3.1.9), no gene assigned.